Microcystis_aeruginosa_PCC_9808_net_KBase_model (jackmeersman/ComputationalBiologyResearch): Galactose metabolism
Organism: Microcystis aeruginosa PCC 9808
3 reactions and 8 genes.
The model file names no subsystems; reactions are grouped by the subsystem or pathway that their identifiers have in BiGG, VMH, KEGG or MetaCyc, so a group may be only a fragment of its pathway.

- ATP + D-Tagatose 6-phosphate <-> ADP + H+ + D-Tagatose 1,6-biphosphate in the cytosol_0. ATP:D-tagatose-6-phosphate 1-phosphotransferase (EC 2.7.1.11, 2.7.1.144, 2.7.1.56), encoded by kb|g.24955.CDS.2438 or kb|g.24955.CDS.204 or kb|g.24955.CDS.319.
- UDP-glucose <-> UDP-galactose in the cytosol_0. UDPglucose 4-epimerase (EC 5.1.3.2), encoded by kb|g.24955.CDS.4263 or kb|g.24955.CDS.3807 or kb|g.24955.CDS.2522 or kb|g.24955.CDS.158.
- 2-Dehydro-3-deoxy-D-galactonate 6-phosphate <-> Pyruvate + Glyceraldehyde3-phosphate in the cytosol_0. 2 dehydro 3 deoxy D galactonate 6 phosphate D glyceraldehyde 3 phosphate lyase pyruvate forming (EC 4.1.2.21, 4.1.2.55), encoded by kb|g.24955.CDS.1865.

Genes: kb|g.24955.CDS.2438, kb|g.24955.CDS.204, kb|g.24955.CDS.319, kb|g.24955.CDS.4263, kb|g.24955.CDS.3807, kb|g.24955.CDS.2522, kb|g.24955.CDS.158, kb|g.24955.CDS.1865